Isoquinoline alkaloid biosynthesis in Helicobacter cetorum (strain ATCC BAA-429 / MIT 00-7128)
Subsystem of Path2Models BMID000000142295, a genome-scale metabolic model of Helicobacter cetorum (strain ATCC BAA-429 / MIT 00-7128). It holds 2 reactions and 1 gene.
The model assigns no subsystems; reactions are grouped by the KEGG pathway of their KEGG reaction, so a group may be only a fragment of its pathway. Arrows are two-way because the pipeline did not curate directions.

- 2-oxoglutarate + L-tyrosine zwitterion ⇌ 3-(4-hydroxyphenyl)pyruvate + L-glutamate in the intracellular. L-tyrosine:2-oxoglutarate aminotransferase (EC 2.6.1.1, 2.6.1.5, 2.6.1.57, 2.6.1.9), encoded by HCW_05690.
- H(+) + H2O + dioxygen + L-tyrosine zwitterion ⇌ H(+) + NH4(+) + 3-(4-hydroxyphenyl)pyruvate + hydrogen peroxide in the intracellular. L-Tyrosine:oxygen oxidoreductase (deaminating) (EC 1.4.3.2), encoded by HCW_05690.